kegg:Methane metabolism in Escherichia coli K-12
Subsystem of Escherichia coli str. K-12 substr. MG1655 (brsynth/rpExtractSink), a genome-scale metabolic model of Escherichia coli K-12. It holds 20 reactions and 30 genes.
The model file names no subsystems; reactions are grouped by the subsystem or pathway that their identifiers have in BiGG, VMH, KEGG or MetaCyc, so a group may be only a fragment of its pathway.

1. R269FD9C3, EC 2.7.9.2
   H2O + pyruvate + ATP => 2 H(+) + AMP + phosphoenolpyruvate + phosphate  (cytoplasm)
   Genes: PPSA_ECOLI

2. RD3DAA704, EC 4.2.1.11
   2-phospho-D-glycerate <=> H2O + phosphoenolpyruvate  (cytoplasm)
   Genes: ENO_ECOLI

3. RE9BEE912, EC 4.1.1.31
   CO2 + H2O + phosphoenolpyruvate => H(+) + oxaloacetate + phosphate  (cytoplasm)
   Genes: CAPP_ECOLI

4. R29CE564, EC 1.1.1.299, 1.1.1.37
   H(+) + NADH + oxaloacetate <=> NAD(+) + (S)-malate  (cytoplasm)
   Genes: MDH_ECOLI

5. R54FD492C, EC 1.1.1.284
   S-(hydroxymethyl)glutathione + NAD(+) <=> H(+) + NADH + S-formylglutathionate(1-)  (cytoplasm)
   Genes: FRMA_ECOLI

6. R76CB3379, EC 3.1.2.12
   H2O + S-formylglutathionate(1-) => H(+) + formate + glutathione  (cytoplasm)
   Genes: SFGH1_ECOLI or SFGH2_ECOLI

7. RDDF6DAA4, EC 4.4.1.22
   S-(hydroxymethyl)glutathione <=> formaldehyde + glutathione  (cytoplasm)
   Genes: none (spontaneous)

8. RD7E92D69, EC 1.1.1.95
   3-phospho-D-glycerate + NAD(+) => H(+) + NADH + 3-phosphonooxypyruvate  (cytoplasm)
   Genes: SERA_ECOLI

9. RB032AF38, EC 2.6.1.52
   3-phosphonooxypyruvate + L-glutamate => 2-oxoglutarate + O-phospho-L-serine  (cytoplasm)
   Genes: SERC_ECOLI

10. RD5D4BE96, EC 3.1.3.3
   H2O + O-phospho-L-serine => L-serine + phosphate  (cytoplasm)
   Genes: SERB_ECOLI

11. R3662C7FC, EC 6.2.1.1
   CoA + acetate + ATP => diphosphate + AMP + acetyl-CoA  (cytoplasm)
   Genes: ACSA_ECOLI

12. REA1C9317, EC 2.3.1.8
   CoA + acetyl phosphate <=> acetyl-CoA + phosphate  (cytoplasm)
   Genes: EUTD_ECOLI or PTA_ECOLI

13. R3E60B554, EC 2.7.2.1, 2.7.2.15
   acetate + ATP <=> acetyl phosphate + ADP  (cytoplasm)
   Genes: ACKA_ECOLI or PURT_ECOLI or TDCD_ECOLI

14. R435A649E, EC 5.4.2.11, 5.4.2.12
   3-phospho-D-glycerate <=> 2-phospho-D-glycerate  (cytoplasm)
   Genes: GPMA_ECOLI or GPMB_ECOLI or GPMI_ECOLI

15. R5B628301, EC 1.1.1.26, 1.1.1.29, 1.1.1.81
   H(+) + NADH + 3-hydroxypyruvate => D-glycerate + NAD(+)  (cytoplasm)
   Genes: GHRA_ECOLI or GHRB_ECOLI

16. RE5F8030E, EC 2.7.1.165, 2.7.1.31
   D-glycerate + ATP => H(+) + 2-phospho-D-glycerate + ADP  (cytoplasm)
   Genes: GLXK1_ECOLI

17. RCF166331, EC 3.1.3.3
   H2O + O-phospho-L-serine => L-serine + phosphate  (periplasmic space)
   Genes: APHA_ECOLI

18. R172CFD50, EC 2.7.1.11
   D-fructose 6-phosphate + ATP => H(+) + D-fructose 1,6-bisphosphate + ADP  (cytoplasm)
   Genes: PFKA_ECOLI or PFKB_ECOLI

19. R9699FFEC, EC 3.1.3.11, 3.1.3.7
   H2O + D-fructose 1,6-bisphosphate => D-fructose 6-phosphate + phosphate  (cytoplasm)
   Genes: F16PA_ECOLI or GLPX_ECOLI

20. RAFECFB27, EC 4.1.2.13
   D-fructose 1,6-bisphosphate <=> D-glyceraldehyde 3-phosphate + dihydroxyacetone phosphate  (cytoplasm)
   Genes: ALF1_ECOLI or ALF_ECOLI or YDJI_ECOLI